Pathway: Glyoxylate and dicarboxylate metabolism - Nostoc sp. PCC 7120
KEGG pathway ana00630
Organism: Nostoc sp. PCC 7120 (Prokaryotes > Bacteria > Cyanobacteriota > Nostoc)
Genes are placed on KEGG's reference pathway by orthology. The organism may not use every step.
Class: Metabolism > Carbohydrate metabolism

Photorespiration (module M00532, partly present)
1. D-Ribulose 1,5-bisphosphate => 2-Phosphoglycolate + 3-Phospho-D-glycerate. D-Ribulose 1,5-bisphosphate + Oxygen <=> 3-Phospho-D-glycerate + 2-Phosphoglycolate (R03140, EC 4.1.1.39). Catalysed by ribulose-bisphosphate carboxylase large chain: rbcL (alr1524); ribulose-bisphosphate carboxylase small chain: rbcS (alr1526).
2. 2-Phosphoglycolate => Glycolate. 2-Phosphoglycolate + H2O <=> Glycolate + Orthophosphate (R01334, EC 3.1.3.18). Catalysed by phosphoglycolate phosphatase: all0135, all2681, alr4944.
3. Glycolate + Oxygen <=> Glyoxylate + Hydrogen peroxide (R00475, EC 1.1.3.15). Catalysed by glycolate dehydrogenase FAD-linked subunit: glcD (alr5269); glycolate dehydrogenase FAD-binding subunit: glcE (all0624); glycolate dehydrogenase iron-sulfur subunit: all0623.
4. Hydrogen peroxide => Oxygen. Reaction R00009. No gene is listed for this step.
5. From the product of step 3: Glyoxylate + L-Glutamate => 2-Oxoglutarate + Glycine. Glycine + 2-Oxoglutarate <=> Glyoxylate + L-Glutamate (R00372, EC 2.6.1.44). Catalysed by alanine-glyoxylate transaminase / serine-glyoxylate transaminase / serine-pyruvate transaminase: alr1004.
* Alternative to step 5: Glyoxylate => Glycine. L-Alanine + Glyoxylate <=> Pyruvate + Glycine (R00369, EC 2.6.1.44). Catalysed by alanine-glyoxylate transaminase / serine-glyoxylate transaminase / serine-pyruvate transaminase: alr1004.
6. Glycine => L-Serine. 5,10-Methylenetetrahydrofolate + Glycine + H2O <=> Tetrahydrofolate + L-Serine (R00945, EC 2.1.2.1). Catalysed by glycine hydroxymethyltransferase: alr4806.
7. L-Serine + Glyoxylate <=> Hydroxypyruvate + Glycine (R00588, EC 2.6.1.45). Catalysed by alanine-glyoxylate transaminase / serine-glyoxylate transaminase / serine-pyruvate transaminase: alr1004.
8. Hydroxypyruvate => D-Glycerate. Reaction R01388 or R01392. No gene is listed for this step.
9. D-Glycerate => 3-Phospho-D-glycerate. ATP + D-Glycerate <=> ADP + 3-Phospho-D-glycerate (R01514, EC 2.7.1.31). Catalysed by D-glycerate 3-kinase: alr2873.
10. From the product of step 7: Glycine => Ammonia. Glycine + Tetrahydrofolate + NAD+ <=> 5,10-Methylenetetrahydrofolate + Ammonia + CO2 + NADH + H+ (R01221, EC 1.4.1.27). Catalysed by glycine cleavage system P protein (glycine dehydrogenase): all4607; dihydrolipoyl dehydrogenase: alr4745; glycine cleavage system T protein (aminomethyltransferase): all4609; glycine cleavage system H protein: all4608.

Glyoxylate cycle (module M00012, partly present)
1. Acetyl-CoA + Oxaloacetate <=> Citrate. Citrate + CoA <=> Acetyl-CoA + H2O + Oxaloacetate (R00351, EC 2.3.3.5). Catalysed by 2-methylcitrate synthase: gltA (alr0222).
2. Citrate <=> cis-Aconitate. Citrate <=> cis-Aconitate + H2O (R01325, EC 4.2.1.3). Catalysed by aconitate hydratase 2 / 2-methylisocitrate dehydratase: all1267.
3. cis-Aconitate <=> Isocitrate. Isocitrate <=> cis-Aconitate + H2O (R01900, EC 4.2.1.3). Catalysed by aconitate hydratase 2 / 2-methylisocitrate dehydratase: all1267.
4. Isocitrate => Glyoxylate. Reaction R00479. No gene is listed for this step.
5. Acetyl-CoA + Glyoxylate => (S)-Malate. Reaction R00472 or R00473 then R10612. No gene is listed for this step.
6. (S)-Malate <=> Oxaloacetate. (S)-Malate + NAD+ <=> Oxaloacetate + NADH + H+ (R00342, EC 1.1.1.37). Catalysed by malate dehydrogenase: alr4322.

Further reactions
* Glycolate => Glyoxylate. Glycolate + Acceptor <=> Glyoxylate + Reduced acceptor (R00476, EC 1.1.99.14). Catalysed by glycolate dehydrogenase FAD-linked subunit: glcD; glycolate dehydrogenase FAD-binding subunit: glcE; glycolate dehydrogenase iron-sulfur subunit: all0623.
* L-Glutamate => L-Glutamine. ATP + L-Glutamate + Ammonia <=> ADP + Orthophosphate + L-Glutamine (R00253, EC 6.3.1.2). Catalysed by glutamine synthetase: glnA (alr2328).
* L-Glutamine + 2-Oxoglutarate => L-Glutamate. 2 L-Glutamate + 2 Oxidized ferredoxin <=> L-Glutamine + 2-Oxoglutarate + 2 Reduced ferredoxin + 2 H+ (R00021, EC 1.4.7.1). Catalysed by glutamate synthase (ferredoxin): gltS (alr4344).
* Acetate => Acetyl-CoA. ATP + Acetate + CoA <=> AMP + Diphosphate + Acetyl-CoA (R00235, EC 6.2.1.1). Catalysed by acetyl-CoA synthetase: all4257.
* 4-Hydroxy-2-oxoglutarate <=> Pyruvate + Glyoxylate (R00470, EC 4.1.3.42). Catalysed by 2-dehydro-3-deoxyphosphogluconate aldolase / (4S)-4-hydroxy-2-oxoglutarate aldolase: all4771.
* N-Formylderivatives => Formate. 10-Formyltetrahydrofolate + H2O <=> Formate + Tetrahydrofolate (R00944, EC 3.5.1.10). Catalysed by formyltetrahydrofolate deformylase: alr1623.

Modules complete in this genome
* Glycine cleavage system (M00621)
